Maribacter_algarum (AuReMe/HoloInteract): biotin-carboxyl carrier protein assembly
Organism: Maribacter algarum (ex Zhang et al. 2020)
4 reactions and 4 genes.

- a [biotin carboxyl-carrier protein]-L-lysine + biotin + ATP -> diphosphate + AMP + a [biotin carboxyl-carrier protein]-N6-biotinyl-L-lysine + H+ in the cytosol. biotin--[acetyl-CoA-carboxylase] ligase, encoded by FEE95_RS15765.
- 2 a [biotin carboxyl-carrier protein]-N6-biotinyl-L-lysine -> a [biotin carboxyl-carrier-protein dimer]-N6-biotinyl-L-lysine in the cytosol. RXN-7101, no gene assigned.
- hydrogencarbonate + a [biotin carboxyl-carrier-protein dimer]-N6-biotinyl-L-lysine + ATP -> phosphate + a [carboxyl-carrier protein dimer]-N6-carboxybiotinyl-L-lysine + ADP + H+ in the cytosol. acetyl-CoA carboxylase biotin carboxylase subunit, encoded by (FEE95_RS03995) or (FEE95_RS06530).
- acetyl-CoA + a [carboxyl-carrier protein dimer]-N6-carboxybiotinyl-L-lysine -> malonyl-CoA + a [biotin carboxyl-carrier-protein dimer]-N6-biotinyl-L-lysine in the cytosol. acetyl-CoA carboxylase, carboxyltransferase subunit beta, encoded by FEE95_RS16250.